Recon3D_Harvey_Used_in_Script_120502 (opencobra/COBRA.papers): Oxidative phosphorylation (part 2 of 3)
Organism: Homo sapiens
10 reactions and 101 genes.

(continued) ATP5PD and ATP5PF and ATP5MF and ATP5ME and ATP5PB) or (ATP5MG and NSF and ATP5MC1 and ATP5MF and ATP5PD and ATP5PF and ATP5ME and ATP5PB) or (ATP5MG and NSF and ATP5PD and ATP5PF and ATP5MC2 and ATP5PB and ATP5MF and ATP5ME) or (NSF and ATP5MF and ATP5PB and ATP5PD and ATP5PF and ATP5ME and ATP5MC3 and ATP5MG) or (ATP5MG and ATP5MC2 and NSF and ATP5PD and ATP5MF and ATP5PB and ATP5PF and ATP5ME) or (NSF and ATP5MF and ATP5PB and ATP5PD and ATP5ME and ATP5MC3 and ATP5MG and ATP5PF) or (ATP5MC2 and NSF and ATP5PB and ATP5PD and ATP5ME and ATP5MG and ATP5MF and ATP5PF) or (ATP5MC3 and NSF and ATP5MF and ATP5PB and ATP5PD and ATP5ME and ATP5MG and ATP5PF) or (NSF and ATP5PD and ATP5PF and ATP5ME and ATP5MC3 and ATP5PB and ATP5MG and ATP5MF) or (NSF and ATP5PB and ATP5PF and ATP5PD and ATP5ME and ATP5MC3 and ATP5MG and ATP5MF) or (ATP5MG and NSF and ATP5PD and ATP5MF and ATP5PB and ATP5PF and ATP5MC1 and ATP5ME) or (NSF and ATP5MF and ATP5PB and ATP5PD and ATP5MC1 and ATP5ME and ATP5MG and ATP5PF) or (NSF and ATP5MF and ATP5PB and ATP5PD and ATP5ME and ATP5MG and ATP5PF and ATP5MC3) or (ATP5MG and NSF and ATP5PD and ATP5PF and ATP5MC2 and ATP5MF and ATP5ME and ATP5PB) or (ATP5MG and NSF and ATP5MC1 and ATP5MF and ATP5PB and ATP5PD and ATP5PF and ATP5ME) or (ATP5MG and ATP5MC2 and NSF and ATP5PD and ATP5PF and ATP5MF and ATP5ME and ATP5PB) or (NSF and ATP5PB and ATP5PD and ATP5PF and ATP5ME and ATP5MG and ATP5MC2 and ATP5MF) or (ATP5MG and NSF and ATP5PD and ATP5MF and ATP5PF and ATP5MC2 and ATP5PB and ATP5ME) or (ATP5MC3 and NSF and ATP5PD and ATP5ME and ATP5PB and ATP5MG and ATP5MF and ATP5PF) or (ATP5MG and ATP5MC2 and NSF and ATP5PD and ATP5MF and ATP5PF and ATP5PB and ATP5ME) or (NSF and ATP5PB and ATP5PD and ATP5ME and ATP5MG and ATP5MF and ATP5MC3 and ATP5PF) or (ATP5MC2 and NSF and ATP5PB and ATP5PD and ATP5PF and ATP5ME and ATP5MG and ATP5MF) or (ATP5MG and NSF and ATP5PD and ATP5MF and ATP5PF and ATP5MC3 and ATP5ME and ATP5PB) or (NSF and ATP5PB and ATP5PD and ATP5ME and ATP5MG and ATP5PF and ATP5MC3 and ATP5MF) or (ATP5MG and NSF and ATP5PD and ATP5MF and ATP5PB and ATP5PF and ATP5ME and ATP5MC3) or (ATP5MG and NSF and ATP5PD and ATP5MF and ATP5PB and ATP5PF and ATP5ME and ATP5MC3) or (ATP5MC3 and NSF and ATP5PB and ATP5PD and ATP5ME and ATP5MG and ATP5PF and ATP5MF) or (ATP5MC3 and ATP5MG and NSF and ATP5PD and ATP5MF and ATP5PB and ATP5PF and ATP5ME) or (NSF and ATP5PB and ATP5PD and ATP5MC1 and ATP5ME and ATP5MG and ATP5MF and ATP5PF) or (ATP5MG and NSF and ATP5PD and ATP5MF and ATP5MC3 and ATP5PF and ATP5ME and ATP5PB) or (NSF and ATP5PD and ATP5PF and ATP5ME and ATP5MC3 and ATP5PB and ATP5MG and ATP5MF) or (ATP5MG and NSF and ATP5PD and ATP5MF and ATP5PB and ATP5MC3 and ATP5PF and ATP5ME) or (ATP5MG and NSF and ATP5PD and ATP5PF and ATP5MF and ATP5ME and ATP5MC3 and ATP5PB) or (NSF and ATP5PB and ATP5PD and ATP5ME and ATP5MC3 and ATP5MG and ATP5MF and ATP5PF) or (ATP5MG and ATP5MC2 and NSF and ATP5PD and ATP5PB and ATP5PF and ATP5MF and ATP5ME) or (NSF and ATP5PF and ATP5PB and ATP5PD and ATP5MC1 and ATP5ME and ATP5MG and ATP5MF) or (ATP5MC3 and NSF and ATP5PD and ATP5PF and ATP5ME and ATP5PB and ATP5MG and ATP5MF) or (ATP5MG and ATP5MC2 and NSF and ATP5PD and ATP5MF and ATP5PF and ATP5ME and ATP5PB) or (ATP5MG and NSF and ATP5PD and ATP5PB and ATP5MF and ATP5MC3 and ATP5PF and ATP5ME) or (ATP5MG and NSF and ATP5PD and ATP5MF and ATP5PB and ATP5PF and ATP5MC3 and ATP5ME) or (NSF and ATP5PB and ATP5PD and ATP5PF and ATP5ME and ATP5MG and ATP5MC2 and ATP5MF) or (ATP5MG and NSF and ATP5PD and ATP5PB and ATP5MF and ATP5MC2 and ATP5PF and ATP5ME) or (ATP5MC3 and ATP5MG and NSF and ATP5PD and ATP5MF and ATP5PF and ATP5ME and ATP5PB) or (NSF and ATP5MF and ATP5PD and ATP5ME and ATP5PB and ATP5MG and ATP5MC2 and ATP5PF) or (NSF and ATP5PB and ATP5PD and ATP5PF and ATP5MC1 and ATP5ME and ATP5MG and ATP5MF) or (ATP5MC2 and NSF and ATP5MF and ATP5PB and ATP5PD and ATP5ME and ATP5MG and ATP5PF) or (ATP5MC3 and ATP5MG and NSF and ATP5PD and ATP5PB and ATP5PF and ATP5MF and ATP5ME) or (ATP5MC3 and ATP5MG and NSF and ATP5PD and ATP5MF and ATP5PF and ATP5ME and ATP5PB) or (ATP5MG and NSF and ATP5PD and ATP5PB and ATP5MF and ATP5MC1 and ATP5PF and ATP5ME) or (ATP5MG and NSF and ATP5PD and ATP5MF and ATP5MC2 and ATP5PB and ATP5PF and ATP5ME) or (ATP5MG and NSF and ATP5MC1 and ATP5PD and ATP5PB and ATP5MF and ATP5PF and ATP5ME) or (ATP5MC3 and ATP5MG and NSF and ATP5PD and ATP5MF and ATP5PB and ATP5PF and ATP5ME) or (ATP5MG and NSF and ATP5MC1 and ATP5PD and ATP5MF and ATP5PB and ATP5PF and ATP5ME) or (ATP5MG and NSF and ATP5PD and ATP5MF and ATP5PB and ATP5PF and ATP5MC1 and ATP5ME) or (ATP5MG and NSF and ATP5PD and ATP5MF and ATP5PF and ATP5ME and ATP5MC3 and ATP5PB) or (ATP5MC2 and NSF and ATP5PB and ATP5PD and ATP5PF and ATP5ME and ATP5MG and ATP5MF) or (ATP5MG and NSF and ATP5MC1 and ATP5PD and ATP5PB and ATP5MF and ATP5PF and ATP5ME) or (NSF and ATP5MF and ATP5PB and ATP5PD and ATP5ME and ATP5MC3 and ATP5MG and ATP5PF) or (NSF and ATP5PB and ATP5PD and ATP5ME and ATP5MC3 and ATP5MG and ATP5PF and ATP5MF) or (ATP5MG and NSF and ATP5MC1 and ATP5PB and ATP5PD and ATP5PF and ATP5MF and ATP5ME) or (ATP5MC3 and ATP5MG and NSF and ATP5PD and ATP5PB and ATP5PF and ATP5MF and ATP5ME) or (ATP5MG and NSF and ATP5PD and ATP5MF and ATP5PF and ATP5MC1 and ATP5ME and ATP5PB) or (ATP5MG and NSF and ATP5MC1 and ATP5PB and ATP5MF and ATP5PD and ATP5PF and ATP5ME) or (ATP5MC3 and NSF and ATP5MF and ATP5PD and ATP5PF and ATP5ME and ATP5PB and ATP5MG) or (ATP5MG and NSF and ATP5PD and ATP5PB and ATP5PF and ATP5MF and ATP5MC3 and ATP5ME) or (ATP5MG and NSF and ATP5PD and ATP5MF and ATP5PF and ATP5MC1 and ATP5ME and ATP5PB) or (ATP5MG and NSF and ATP5PD and ATP5PB and ATP5MF and ATP5PF and ATP5ME and ATP5MC3) or (ATP5MG and NSF and ATP5PD and ATP5MF and ATP5MC2 and ATP5PF and ATP5ME and ATP5PB) or (NSF and ATP5PB and ATP5PD and ATP5ME and ATP5MG and ATP5MC2 and ATP5MF and ATP5PF) or (NSF and ATP5MF and ATP5PB and ATP5PD and ATP5PF and ATP5ME and ATP5MG and ATP5MC3) or (ATP5MG and NSF and ATP5PD and ATP5PB and ATP5MF and ATP5MC2 and ATP5PF and ATP5ME) or (ATP5MC2 and NSF and ATP5MF and ATP5PB and ATP5PD and ATP5PF and ATP5ME and ATP5MG) or (NSF and ATP5MF and ATP5PB and ATP5PD and ATP5MC1 and ATP5ME and ATP5MG and ATP5PF) or (NSF and ATP5MF and ATP5PF and ATP5PD and ATP5ME and ATP5PB and ATP5MG and ATP5MC2) or (ATP5MG and NSF and ATP5MC1 and ATP5PD and ATP5MF and ATP5PF and ATP5ME and ATP5PB) or (ATP5MG and NSF and ATP5MC1 and ATP5PD and ATP5PF and ATP5MF and ATP5ME and ATP5PB) or (ATP5MG and NSF and ATP5PD and ATP5PF and ATP5MF and ATP5MC1 and ATP5ME and ATP5PB) or (ATP5MG and NSF and ATP5PD and ATP5MF and ATP5MC1 and ATP5PF and ATP5ME and ATP5PB) or (ATP5MG and NSF and ATP5MC1 and ATP5PD and ATP5PF and ATP5MF and ATP5ME and ATP5PB) or (ATP5MC2 and NSF and ATP5PD and ATP5ME and ATP5PB and ATP5MG and ATP5PF and ATP5MF) or (ATP5MG and NSF and ATP5PD and ATP5MF and ATP5PB and ATP5MC1 and ATP5PF and ATP5ME) or (NSF and ATP5PD and ATP5ME and ATP5MC3 and ATP5PB and ATP5MG and ATP5MF and ATP5PF) or (ATP5MG and NSF and ATP5PD and ATP5MF and ATP5PB and ATP5PF and ATP5MC3 and ATP5ME) or (ATP5MG and ATP5MC2 and NSF and ATP5PD and ATP5PB and ATP5MF and ATP5PF and ATP5ME) or (ATP5MG and NSF and ATP5PD and ATP5PB and ATP5MF and ATP5PF and ATP5MC3 and ATP5ME) or (ATP5MG and NSF and ATP5PD and ATP5PF and ATP5MF and ATP5MC3 and ATP5ME and ATP5PB) or (ATP5MG and ATP5MC2 and NSF and ATP5PD and ATP5MF and ATP5PB and ATP5PF and ATP5ME) or (ATP5MC3 and NSF and ATP5MF and ATP5PB and ATP5PD and ATP5PF and ATP5ME and ATP5MG) or (ATP5MG and NSF and ATP5PD and ATP5PB and ATP5PF and ATP5MF and ATP5ME and ATP5MC3) or (ATP5MC3 and NSF and ATP5PB and ATP5PD and ATP5ME and ATP5MG and ATP5MF and ATP5PF) or (ATP5MC3 and ATP5MG and NSF and ATP5PD and ATP5MF and ATP5PB and ATP5PF and ATP5ME) or (ATP5MC2 and NSF and ATP5PD and ATP5ME and ATP5PB and ATP5MG and ATP5MF and ATP5PF) or (NSF and ATP5PB and ATP5PD and ATP5MC1 and ATP5ME and ATP5MG and ATP5PF and ATP5MF) or (NSF and ATP5MF and ATP5PD and ATP5ME and ATP5MC3 and ATP5PB and ATP5MG and ATP5PF) or (ATP5MG and NSF and ATP5PD and ATP5MC2 and ATP5MF and ATP5PF and ATP5ME and ATP5PB) or (NSF and ATP5PF and ATP5PB and ATP5PD and ATP5ME and ATP5MG and ATP5MC3 and ATP5MF) or (ATP5MG and NSF and ATP5PD and ATP5PB and ATP5PF and ATP5MC2 and ATP5MF and ATP5ME) or (ATP5MC3 and ATP5MG and NSF and ATP5PD and ATP5MF and ATP5PF and ATP5ME and ATP5PB) or (ATP5MG and NSF and ATP5MC1 and ATP5MF and ATP5PB and ATP5PD and ATP5PF and ATP5ME) or (ATP5MC3 and ATP5MG and NSF and ATP5PD and ATP5MF and ATP5PF and ATP5ME and ATP5PB) or (ATP5MC3 and NSF and ATP5MF and ATP5PD and ATP5ME and ATP5PB and ATP5MG and ATP5PF) or (ATP5MG and ATP5MC2 and NSF and ATP5PD and ATP5PB and ATP5MF and ATP5PF and ATP5ME) or (NSF and ATP5MF and ATP5PD and ATP5ME and ATP5MC3 and ATP5PB and ATP5MG and ATP5PF) or (NSF and ATP5MF and ATP5PD and ATP5MC1 and ATP5ME and ATP5PB and ATP5MG and ATP5PF) or (NSF and ATP5MF and ATP5PD and ATP5MC1 and ATP5ME and ATP5PB and ATP5MG and ATP5PF) or (NSF and ATP5PB and ATP5PD and ATP5ME and ATP5MG and ATP5MF and ATP5MC3 and ATP5PF) or (ATP5MG and NSF and ATP5PD and ATP5MF and ATP5PF and ATP5PB and ATP5ME and ATP5MC3) or (ATP5MG and NSF and ATP5PD and ATP5MF and ATP5PB and ATP5PF and ATP5ME and ATP5MC3) or (ATP5MG and NSF and ATP5PD and ATP5PB and ATP5MF and ATP5PF and ATP5ME and ATP5MC3) or (NSF and ATP5PB and ATP5PD and ATP5MC1 and ATP5ME and ATP5MG and ATP5MF and ATP5PF) or (ATP5MG and NSF and ATP5MC1 and ATP5PD and ATP5PB and ATP5PF and ATP5MF and ATP5ME) or (ATP5MC2 and NSF and ATP5MF and ATP5PD and ATP5ME and ATP5PB and ATP5MG and ATP5PF) or (NSF and ATP5PB and ATP5PD and ATP5ME and ATP5MC3 and ATP5MG and ATP5MF and ATP5PF) or (ATP5MG and NSF and ATP5PD and ATP5PF and ATP5MF and ATP5PB and ATP5MC1 and ATP5ME) or (NSF and ATP5PB and ATP5PD and ATP5PF and ATP5ME and ATP5MC3 and ATP5MG and ATP5MF) or (NSF and ATP5PD and ATP5ME and ATP5PB and ATP5MG and ATP5MC2 and ATP5MF and ATP5PF) or (NSF and ATP5MF and ATP5PB and ATP5PD and ATP5ME and ATP5MG and ATP5PF and ATP5MC3) or (ATP5MG and ATP5MC2 and NSF and ATP5PD and ATP5MF and ATP5PF and ATP5ME and ATP5PB) or (ATP5MG and NSF and ATP5PD and ATP5PF and ATP5MF and ATP5MC2 and ATP5ME and ATP5PB) or (NSF and ATP5PB and ATP5PD and ATP5MC1 and ATP5ME and ATP5MG and ATP5MF and ATP5PF) or (NSF and ATP5MF and ATP5PB and ATP5PD and ATP5PF and ATP5ME and ATP5MG and ATP5MC2) or (ATP5MG and NSF and ATP5PD and ATP5MF and ATP5PB and ATP5MC3 and ATP5PF and ATP5ME) or (ATP5MC3 and NSF and ATP5PD and ATP5PF and ATP5ME and ATP5PB and ATP5MG and ATP5MF) or (NSF and ATP5MF and ATP5PB and ATP5PD and ATP5PF and ATP5ME and ATP5MC3 and ATP5MG) or (NSF and ATP5MF and ATP5PD and ATP5ME and ATP5PB and ATP5MG and ATP5MC2 and ATP5PF) or (ATP5MG and NSF and ATP5MC1 and ATP5MF and ATP5PD and ATP5PF and ATP5ME and ATP5PB) or (ATP5MG and ATP5MC2 and NSF and ATP5PD and ATP5MF and ATP5PB and ATP5PF and ATP5ME) or (ATP5MG and NSF and ATP5PD and ATP5PB and ATP5MF and ATP5MC3 and ATP5PF and ATP5ME) or (ATP5MG and ATP5MC2 and NSF and ATP5PD and ATP5PB and ATP5PF and ATP5MF and ATP5ME) or (ATP5MC3 and NSF and ATP5PB and ATP5PD and ATP5ME and ATP5MG and ATP5MF and ATP5PF) or (ATP5MG and NSF and ATP5MC1 and ATP5PD and ATP5PB and ATP5MF and ATP5PF and ATP5ME) or (ATP5MG and NSF and ATP5MC1 and ATP5PD and ATP5MF and ATP5PB and ATP5PF and ATP5ME) or (ATP5MG and NSF and ATP5MC1 and ATP5PB and ATP5MF and ATP5PD and ATP5PF and ATP5ME) or (ATP5MG and NSF and ATP5PD and ATP5PB and ATP5MC2 and ATP5PF and ATP5MF and ATP5ME) or (NSF and ATP5PB and ATP5PF and ATP5PD and ATP5ME and ATP5MG and ATP5MC2 and ATP5MF) or (ATP5MC3 and ATP5MG and NSF and ATP5PD and ATP5MF and ATP5PF and ATP5ME and ATP5PB) or (ATP5MC3 and ATP5MG and NSF and ATP5PD and ATP5PB and ATP5MF and ATP5PF and ATP5ME) or (ATP5MG and NSF and ATP5PD and ATP5PF and ATP5PB and ATP5MF and ATP5ME and ATP5MC3) or (ATP5MC2 and NSF and ATP5PF and ATP5PB and ATP5PD and ATP5ME and ATP5MG and ATP5MF) or (NSF and ATP5MF and ATP5PD and ATP5MC1 and ATP5ME and ATP5PB and ATP5MG and ATP5PF) or (ATP5MG and NSF and ATP5MC1 and ATP5MF and ATP5PF and ATP5PB and ATP5PD and ATP5ME) or (NSF and ATP5PF and ATP5PB and ATP5PD and ATP5ME and ATP5MG and ATP5MC2 and ATP5MF) or (ATP5MG and NSF and ATP5MC1 and ATP5PD and ATP5MF and ATP5PF and ATP5ME and ATP5PB) or (ATP5MG and NSF and ATP5PD and ATP5PF and ATP5PB and ATP5MF and ATP5MC1 and ATP5ME) or (ATP5MG and NSF and ATP5MC1 and ATP5PD and ATP5MF and ATP5PB and ATP5PF and ATP5ME) or (ATP5MC3 and ATP5MG and NSF and ATP5PD and ATP5MF and ATP5PF and ATP5ME and ATP5PB) or (ATP5MC3 and ATP5MG and NSF and ATP5PD and ATP5PB and ATP5MF and ATP5PF and ATP5ME) or (ATP5MG and NSF and ATP5PD and ATP5PF and ATP5MF and ATP5MC3 and ATP5ME and ATP5PB) or (NSF and ATP5PB and ATP5PD and ATP5ME and ATP5MC3 and ATP5MG and ATP5MF and ATP5PF) or (ATP5MG and NSF and ATP5PD and ATP5MF and ATP5MC2 and ATP5PF and ATP5ME and ATP5PB) or (ATP5MG and NSF and ATP5MC1 and ATP5PD and ATP5MF and ATP5PB and ATP5PF and ATP5ME) or (ATP5MG and NSF and ATP5MC1 and ATP5PB and ATP5PD and ATP5MF and ATP5PF and ATP5ME) or (ATP5MG and NSF and ATP5PD and ATP5MF and ATP5PF and ATP5ME and ATP5MC3 and ATP5PB) or (ATP5MC3 and ATP5MG and NSF and ATP5PD and ATP5MF and ATP5PF and ATP5ME and ATP5PB) or (ATP5MC2 and NSF and ATP5MF and ATP5PB and ATP5PD and ATP5ME and ATP5MG and ATP5PF) or (NSF and ATP5PD and ATP5ME and ATP5PB and ATP5MG and ATP5MC2 and ATP5PF and ATP5MF) or (ATP5MG and NSF and ATP5PD and ATP5MF and ATP5PF and ATP5MC1 and ATP5ME and ATP5PB) or (ATP5MG and NSF and ATP5MC1 and ATP5PD and ATP5MF and ATP5PF and ATP5ME and ATP5PB) or (ATP5MG and NSF and ATP5PD and ATP5MF and ATP5PF and ATP5ME and ATP5MC3 and ATP5PB) or (ATP5MG and NSF and ATP5PD and ATP5MC2 and ATP5PB and ATP5MF and ATP5PF and ATP5ME) or (ATP5MC3 and NSF and ATP5PB and ATP5PF and ATP5PD and ATP5ME and ATP5MG and ATP5MF) or (ATP5MG and NSF and ATP5MC1 and ATP5PD and ATP5MF and ATP5PF and ATP5ME and ATP5PB) or (ATP5MC3 and NSF and ATP5PB and ATP5PD and ATP5PF and ATP5ME and ATP5MG and ATP5MF) or (ATP5MC2 and NSF and ATP5PD and ATP5ME and ATP5PB and ATP5MG and ATP5PF and ATP5MF) or (ATP5MG and NSF and ATP5PD and ATP5MF and ATP5PB and ATP5PF and ATP5ME and ATP5MC3) or (ATP5MG and NSF and ATP5PD and ATP5MF and ATP5MC2 and ATP5PF and ATP5ME and ATP5PB) or (ATP5MG and ATP5MC2 and NSF and ATP5PD and ATP5MF and ATP5PF and ATP5ME and ATP5PB) or (ATP5MG and NSF and ATP5PD and ATP5MF and ATP5PB and ATP5PF and ATP5MC1 and ATP5ME) or (NSF and ATP5PB and ATP5PD and ATP5PF and ATP5ME and ATP5MG and ATP5MF and ATP5MC3) or (ATP5MG and NSF and ATP5PD and ATP5PB and ATP5MF and ATP5PF and ATP5ME and ATP5MC3) or (ATP5MC2 and NSF and ATP5PF and ATP5PD and ATP5ME and ATP5PB and ATP5MG and ATP5MF) or (NSF and ATP5PB and ATP5PD and ATP5ME and ATP5MC3 and ATP5MG and ATP5PF and ATP5MF) or (ATP5MG and ATP5MC2 and NSF and ATP5PD and ATP5PB and ATP5MF and ATP5PF and ATP5ME) or (ATP5MG and ATP5MC2 and NSF and ATP5PD and ATP5MF and ATP5PB and ATP5PF and ATP5ME) or (ATP5MG and NSF and ATP5PD and ATP5PF and ATP5MF and ATP5MC1 and ATP5ME and ATP5PB) or (ATP5MG and NSF and ATP5MC1 and ATP5PD and ATP5MF and ATP5PF and ATP5ME and ATP5PB) or (ATP5MG and NSF and ATP5MC1 and ATP5MF and ATP5PB and ATP5PD and ATP5PF and ATP5ME) or (NSF and ATP5PB and ATP5PD and ATP5ME and ATP5MG and ATP5PF and ATP5MC3 and ATP5MF) or (ATP5MG and NSF and ATP5MC1 and ATP5PD and ATP5MF and ATP5PB and ATP5PF and ATP5ME) or (NSF and ATP5PD and ATP5ME and ATP5PB and ATP5MG and ATP5MC2 and ATP5PF and ATP5MF) or (ATP5MC3 and ATP5MG and NSF and ATP5PD and ATP5PF and ATP5PB and ATP5MF and ATP5ME) or (ATP5MG and NSF and ATP5MC1 and ATP5PB and ATP5MF and ATP5PD and ATP5PF and ATP5ME) or (NSF and ATP5PB and ATP5PD and ATP5PF and ATP5ME and ATP5MC3 and ATP5MG and ATP5MF) or (NSF and ATP5PF and ATP5PB and ATP5PD and ATP5MC1 and ATP5ME and ATP5MG and ATP5MF) or (ATP5MG and NSF and ATP5PD and ATP5MF and ATP5PB and ATP5PF and ATP5MC2 and ATP5ME) or (ATP5MG and NSF and ATP5PD and ATP5PF and ATP5MF and ATP5PB and ATP5MC3 and ATP5ME) or (ATP5MG and NSF and ATP5PD and ATP5MF and ATP5PB and ATP5PF and ATP5MC3 and ATP5ME) or (NSF and ATP5PD and ATP5PF and ATP5ME and ATP5PB and ATP5MG and ATP5MF and ATP5MC3) or (NSF and ATP5MF and ATP5PD and ATP5ME and ATP5PB and ATP5MG and ATP5MC2 and ATP5PF) or (NSF and ATP5MF and ATP5PF and ATP5PB and ATP5PD and ATP5ME and ATP5MG and ATP5MC3) or (NSF and ATP5PB and ATP5PD and ATP5ME and ATP5MG and ATP5MC2 and ATP5PF and ATP5MF) or (ATP5MC2 and NSF and ATP5MF and ATP5PB and ATP5PD and ATP5ME and ATP5MG and ATP5PF) or (ATP5MC3 and NSF and ATP5PB and ATP5PF and ATP5PD and ATP5ME and ATP5MG and ATP5MF) or (NSF and ATP5PB and ATP5PD and ATP5MC1 and ATP5ME and ATP5MG and ATP5MF and ATP5PF) or (ATP5MG and NSF and ATP5PD and ATP5PB and ATP5PF and ATP5MF and ATP5MC1 and ATP5ME) or (NSF and ATP5PB and ATP5PD and ATP5ME and ATP5MG and ATP5MC2 and ATP5MF and ATP5PF) or (NSF and ATP5MF and ATP5PB and ATP5PD and ATP5MC1 and ATP5ME and ATP5MG and ATP5PF) or (ATP5MG and NSF and ATP5PD and ATP5MF and ATP5PF and ATP5MC3 and ATP5ME and ATP5PB) or (NSF and ATP5PD and ATP5ME and ATP5PB and ATP5MG and ATP5MC2 and ATP5MF and ATP5PF) or (ATP5MG and NSF and ATP5PD and ATP5PB and ATP5PF and ATP5MF and ATP5MC1 and ATP5ME) or (ATP5MG and NSF and ATP5MC1 and ATP5MF and ATP5PB and ATP5PD and ATP5PF and ATP5ME) or (NSF and ATP5MF and ATP5PB and ATP5PD and ATP5ME and ATP5MG and ATP5PF and ATP5MC3) or (NSF and ATP5PB and ATP5PD and ATP5MC1 and ATP5ME and ATP5MG and ATP5MF and ATP5PF) or (ATP5MG and NSF and ATP5MC1 and ATP5MF and ATP5PF and ATP5PD and ATP5ME and ATP5PB) or (ATP5MG and NSF and ATP5PD and ATP5PB and ATP5MC2 and ATP5MF and ATP5PF and ATP5ME) or (NSF and ATP5PB and ATP5PD and ATP5PF and ATP5ME and ATP5MG and ATP5MF and ATP5MC3) or (ATP5MC2 and NSF and ATP5PF and ATP5PD and ATP5ME and ATP5PB and ATP5MG and ATP5MF) or (ATP5MG and NSF and ATP5MC1 and ATP5MF and ATP5PB and ATP5PD and ATP5PF and ATP5ME) or (NSF and ATP5PB and ATP5PD and ATP5ME and ATP5MC3 and ATP5MG and ATP5MF and ATP5PF) or (NSF and ATP5PB and ATP5PD and ATP5MC1 and ATP5ME and ATP5MG and ATP5PF and ATP5MF) or (ATP5MG and NSF and ATP5PD and ATP5MF and ATP5PF and ATP5ME and ATP5MC3 and ATP5PB) or (ATP5MG and NSF and ATP5PD and ATP5MC2 and ATP5MF and ATP5PF and ATP5ME and ATP5PB) or (ATP5MG and NSF and ATP5MC1 and ATP5PD and ATP5MF and ATP5PF and ATP5ME and ATP5PB) or (NSF and ATP5PB and ATP5PD and ATP5ME and ATP5MG and ATP5MC2 and ATP5MF and ATP5PF) or (NSF and ATP5MF and ATP5PF and ATP5PD and ATP5ME and ATP5MC3 and ATP5PB and ATP5MG) or (ATP5MC3 and NSF and ATP5PF and ATP5PB and ATP5PD and ATP5ME and ATP5MG and ATP5MF) or (NSF and ATP5PB and ATP5PD and ATP5ME and ATP5MG and ATP5PF and ATP5MC3 and ATP5MF) or (ATP5MC3 and NSF and ATP5PD and ATP5ME and ATP5PB and ATP5MG and ATP5PF and ATP5MF) or (ATP5MG and NSF and ATP5MC1 and ATP5PD and ATP5MF and ATP5PB and ATP5PF and ATP5ME) or (ATP5MG and ATP5MC2 and NSF and ATP5PD and ATP5PB and ATP5MF and ATP5PF and ATP5ME) or (ATP5MG and ATP5MC2 and NSF and ATP5PD and ATP5MF and ATP5PF and ATP5ME and ATP5PB) or (ATP5MC2 and NSF and ATP5PB and ATP5PD and ATP5ME and ATP5MG and ATP5PF and ATP5MF) or (NSF and ATP5MF and ATP5PF and ATP5PD and ATP5MC1 and ATP5ME and ATP5PB and ATP5MG) or (ATP5MG and NSF and ATP5PD and ATP5MF and ATP5PF and ATP5MC3 and ATP5ME and ATP5PB) or (ATP5MG and ATP5MC2 and NSF and ATP5PD and ATP5MF and ATP5PB and ATP5PF and ATP5ME) or (ATP5MG and ATP5MC2 and NSF and ATP5PD and ATP5PB and ATP5PF and ATP5MF and ATP5ME) or (ATP5MC3 and ATP5MG and NSF and ATP5PD and ATP5PB and ATP5MF and ATP5PF and ATP5ME) or (ATP5MC3 and NSF and ATP5MF and ATP5PB and ATP5PD and ATP5ME and ATP5MG and ATP5PF) or (NSF and ATP5PB and ATP5PD and ATP5ME and ATP5MC3 and ATP5MG and ATP5PF and ATP5MF) or (NSF and ATP5PF and ATP5PD and ATP5ME and ATP5PB and ATP5MG and ATP5MC3 and ATP5MF) or (ATP5MC2 and NSF and ATP5PD and ATP5PF and ATP5ME and ATP5PB and ATP5MG and ATP5MF) or (ATP5MG and NSF and ATP5PD and ATP5MF and ATP5PB and ATP5PF and ATP5MC3 and ATP5ME) or (NSF and ATP5MF and ATP5PB and ATP5PF and ATP5PD and ATP5ME and ATP5MG and ATP5MC3) or (NSF and ATP5PD and ATP5ME and ATP5PB and ATP5MG and ATP5PF and ATP5MC3 and ATP5MF) or (ATP5MG and NSF and ATP5PD and ATP5MF and ATP5PB and ATP5MC1 and ATP5PF and ATP5ME) or (ATP5MC2 and NSF and ATP5MF and ATP5PB and ATP5PD and ATP5ME and ATP5MG and ATP5PF) or (ATP5MG and NSF and ATP5PD and ATP5PB and ATP5MF and ATP5PF and ATP5ME and ATP5MC3) or (NSF and ATP5MF and ATP5PB and ATP5PD and ATP5ME and ATP5MG and ATP5MC2 and ATP5PF) or (NSF and ATP5PB and ATP5PD and ATP5ME and ATP5MG and ATP5MC3 and ATP5MF and ATP5PF) or (ATP5MG and NSF and ATP5PD and ATP5MF and ATP5MC2 and ATP5PB and ATP5PF and ATP5ME) or (ATP5MG and NSF and ATP5PD and ATP5PF and ATP5MF and ATP5MC1 and ATP5ME and ATP5PB) or (ATP5MG and NSF and ATP5MC1 and ATP5PD and ATP5PF and ATP5MF and ATP5PB and ATP5ME) or (NSF and ATP5MF and ATP5PD and ATP5PF and ATP5ME and ATP5MC3 and ATP5PB and ATP5MG) or (ATP5MG and NSF and ATP5MC1 and ATP5PD and ATP5MF and ATP5PB and ATP5PF and ATP5ME) or (ATP5MG and NSF and ATP5PD and ATP5MF and ATP5PB and ATP5PF and ATP5ME and ATP5MC3) or (NSF and ATP5PD and ATP5PF and ATP5ME and ATP5PB and ATP5MG and ATP5MC2 and ATP5MF) or (ATP5MC2 and NSF and ATP5MF and ATP5PD and ATP5ME and ATP5PB and ATP5MG and ATP5PF) or (ATP5MG and NSF and ATP5MC1 and ATP5MF and ATP5PB and ATP5PD and ATP5PF and ATP5ME) or (ATP5MC3 and NSF and ATP5PB and ATP5PD and ATP5ME and ATP5MG and ATP5PF and ATP5MF) or (ATP5MG and NSF and ATP5PD and ATP5PB and ATP5MF and ATP5PF and ATP5ME and ATP5MC3) or (ATP5MG and NSF and ATP5PD and ATP5MF and ATP5MC1 and ATP5PF and ATP5ME and ATP5PB) or (ATP5MG and ATP5MC2 and NSF and ATP5PD and ATP5MF and ATP5PB and ATP5PF and ATP5ME) or (ATP5MG and NSF and ATP5PD and ATP5MF and ATP5PF and ATP5ME and ATP5MC3 and ATP5PB) or (ATP5MC2 and NSF and ATP5PB and ATP5PD and ATP5ME and ATP5MG and ATP5MF and ATP5PF) or (ATP5MC3 and NSF and ATP5PB and ATP5PD and ATP5ME and ATP5MG and ATP5MF and ATP5PF) or (ATP5MC3 and NSF and ATP5MF and ATP5PD and ATP5ME and ATP5PB and ATP5MG and ATP5PF) or (ATP5MG and NSF and ATP5MC1 and ATP5PF and ATP5MF and ATP5PB and ATP5PD and ATP5ME) or (ATP5MG and NSF and ATP5MC1 and ATP5MF and ATP5PD and ATP5PF and ATP5ME and ATP5PB) or (NSF and ATP5MF and ATP5PF and ATP5PB and ATP5PD and ATP5ME and ATP5MC3 and ATP5MG) or (ATP5MG and NSF and ATP5MC1 and ATP5PD and ATP5PB and ATP5PF and ATP5MF and ATP5ME) or (NSF and ATP5PF and ATP5PB and ATP5PD and ATP5ME and ATP5MC3 and ATP5MG and ATP5MF) or (ATP5MG and NSF and ATP5PD and ATP5MC2 and ATP5PB and ATP5PF and ATP5MF and ATP5ME) or (ATP5MG and NSF and ATP5PD and ATP5MF and ATP5PB and ATP5PF and ATP5ME and ATP5MC3) or (ATP5MC3 and NSF and ATP5MF and ATP5PB and ATP5PD and ATP5PF and ATP5ME and ATP5MG) or (NSF and ATP5MF and ATP5PB and ATP5PF and ATP5PD and ATP5ME and ATP5MC3 and ATP5MG) or (ATP5MG and NSF and ATP5PD and ATP5MF and ATP5PB and ATP5PF and ATP5MC3 and ATP5ME) or (ATP5MC3 and ATP5MG and NSF and ATP5PD and ATP5PF and ATP5MF and ATP5ME and ATP5PB) or (ATP5MG and NSF and ATP5PD and ATP5PB and ATP5PF and ATP5MF and ATP5MC1 and ATP5ME) or (NSF and ATP5MF and ATP5PB and ATP5PD and ATP5ME and ATP5MG and ATP5PF and ATP5MC3) or (ATP5MG and NSF and ATP5MC1 and ATP5PD and ATP5PB and ATP5PF and ATP5MF and ATP5ME) or (NSF and ATP5PB and ATP5PD and ATP5PF and ATP5ME and ATP5MG and ATP5MC2 and ATP5MF) or (NSF and ATP5PD and ATP5PF and ATP5MC1 and ATP5ME and ATP5PB and ATP5MG and ATP5MF) or (NSF and ATP5PD and ATP5ME and ATP5PB and ATP5MG and ATP5MC2 and ATP5MF and ATP5PF) or (ATP5MC2 and NSF and ATP5PB and ATP5PD and ATP5ME and ATP5MG and ATP5MF and ATP5PF) or (ATP5MC3 and ATP5MG and NSF and ATP5PD and ATP5MF and ATP5PF and ATP5ME and ATP5PB) or (ATP5MG and NSF and ATP5MC1 and ATP5PB and ATP5PF and ATP5MF and ATP5PD and ATP5ME) or (ATP5MG and NSF and ATP5MC1 and ATP5PD and ATP5MF and ATP5PB and ATP5PF and ATP5ME) or (ATP5MG and NSF and ATP5PD and ATP5PB and ATP5PF and ATP5MF and ATP5MC3 and ATP5ME) or (NSF and ATP5PB and ATP5PD and ATP5ME and ATP5MG and ATP5MC2 and ATP5PF and ATP5MF) or (ATP5MG and NSF and ATP5PD and ATP5MF and ATP5MC2 and ATP5PF and ATP5ME and ATP5PB) or (NSF and ATP5MF and ATP5PB and ATP5PD and ATP5ME and ATP5MC3 and ATP5MG and ATP5PF) or (NSF and ATP5MF and ATP5PD and ATP5ME and ATP5MC3 and ATP5PB and ATP5MG and ATP5PF) or (NSF and ATP5MF and ATP5PF and ATP5PD and ATP5ME and ATP5PB and ATP5MG and ATP5MC3) or (ATP5MG and NSF and ATP5PD and ATP5PB and ATP5PF and ATP5MF and ATP5MC2 and ATP5ME) or (ATP5MC3 and NSF and ATP5PD and ATP5ME and ATP5PB and ATP5MG and ATP5MF and ATP5PF) or (ATP5MG and ATP5MC2 and NSF and ATP5PD and ATP5MF and ATP5PB and ATP5PF and ATP5ME) or (NSF and ATP5PB and ATP5PD and ATP5ME and ATP5MC3 and ATP5MG and ATP5MF and ATP5PF) or (ATP5MG and NSF and ATP5PD and ATP5MF and ATP5MC2 and ATP5PB and ATP5PF and ATP5ME) or (ATP5MC3 and ATP5MG and NSF and ATP5PD and ATP5PB and ATP5PF and ATP5MF and ATP5ME) or (ATP5MC3 and ATP5MG and NSF and ATP5PD and ATP5PF and ATP5MF and ATP5ME and ATP5PB) or (ATP5MG and NSF and ATP5PD and ATP5PB and ATP5MF and ATP5PF and ATP5MC1 and ATP5ME) or (NSF and ATP5PB and ATP5PD and ATP5PF and ATP5MC1 and ATP5ME and ATP5MG and ATP5MF) or (ATP5MC2 and NSF and ATP5PD and ATP5ME and ATP5PB and ATP5MG and ATP5MF and ATP5PF) or (ATP5MC2 and NSF and ATP5MF and ATP5PB and ATP5PD and ATP5ME and ATP5MG and ATP5PF) or (ATP5MG and NSF and ATP5PD and ATP5PB and ATP5MF and ATP5MC1 and ATP5PF and ATP5ME) or (ATP5MG and NSF and ATP5MC1 and ATP5MF and ATP5PB and ATP5PF and ATP5PD and ATP5ME) or (ATP5MC3 and ATP5MG and NSF and ATP5PD and ATP5PF and ATP5MF and ATP5PB and ATP5ME) or (NSF and ATP5PB and ATP5PD and ATP5ME and ATP5MG and ATP5MC2 and ATP5MF and ATP5PF) or (ATP5MC3 and ATP5MG and NSF and ATP5PD and ATP5PB and ATP5PF and ATP5MF and ATP5ME) or (ATP5MG and NSF and ATP5PD and ATP5MF and ATP5PF and ATP5ME and ATP5MC3 and ATP5PB) or (NSF and ATP5PB and ATP5PF and ATP5PD and ATP5MC1 and ATP5ME and ATP5MG and ATP5MF) or (ATP5MG and NSF and ATP5MC1 and ATP5PD and ATP5MF and ATP5PF and ATP5ME and ATP5PB) or (ATP5MG and NSF and ATP5PD and ATP5MF and ATP5PB and ATP5PF and ATP5MC1 and ATP5ME) or (NSF and ATP5MF and ATP5PB and ATP5PD and ATP5MC1 and ATP5ME and ATP5MG and ATP5PF) or (ATP5MG and ATP5MC2 and NSF and ATP5PD and ATP5PB and ATP5MF and ATP5PF and ATP5ME) and (ATP5PO and ATP5MGL and DMAC2L).
- 5 H+ [mitochondrion] + Nicotinamide adenine dinucleotide - reduced [mitochondrion] + Ubiquinone-10 [mitochondrion] -> Nicotinamide adenine dinucleotide [mitochondrion] + Ubiquinol-10 [mitochondrion] + 4 H+ [mitochondrial intermembrane space]. NADH2_u10mi, encoded by (NDUFB9 and NDUFS2 and NDUFS1 and NDUFA6 and NDUFA12 and NDUFB3 and NDUFB4 and NDUFS6 and NDUFC2 and NDUFA3 and NDUFA1 and NDUFS7 and NDUFS8 and NDUFB6 and NDUFC1 and NDUFA10 and NDUFS5 and NDUFB10 and MT-ND3 and TUSC3 and NDUFS3 and MT-ND6 and MT-ND4L and NDUFB1 and NDUFA7 and NDUFV1 and NDUFA5 and MT-ND4 and COXFA4 and NDUFA13 and NDUFB8 and NDUFA9 and NDUFA11 and NDUFB5 and NDUFS4 and NDUFB7 and MT-ND2 and NDUFA2 and NDUFA8 and NDUFB2 and MT-ND1 and NDUFV3 and NDUFAB1 and NDUFV2 and MT-ND5) or (NDUFB9 and NDUFS2 and NDUFS1 and NDUFA12 and NDUFA6 and NDUFB3 and NDUFB4 and NDUFS6 and NDUFA3 and NDUFC2 and NDUFA1 and NDUFS7 and NDUFS8 and TUSC3 and NDUFC1 and NDUFV3 and NDUFA10 and NDUFS5 and NDUFB10 and MT-ND3 and NDUFS3 and MT-ND6 and NDUFB6 and MT-ND4L and NDUFB1 and NDUFA7 and NDUFA5 and NDUFV1 and MT-ND4 and COXFA4 and NDUFA13 and NDUFB8 and NDUFA9 and NDUFA11 and NDUFB5 and NDUFS4 and MT-ND2 and NDUFB7 and NDUFA2 and NDUFA8 and NDUFB2 and NDUFAB1 and MT-ND1 and MT-ND5 and NDUFV2) or (NDUFB9 and NDUFS2 and NDUFS1 and NDUFA12 and NDUFA6 and NDUFB3 and NDUFB4 and NDUFS6 and NDUFC2 and NDUFA3 and NDUFS7 and NDUFA1 and NDUFS8 and TUSC3 and NDUFB6 and NDUFC1 and NDUFA10 and NDUFS5 and NDUFB10 and MT-ND3 and NDUFS3 and MT-ND6 and MT-ND4L and NDUFB1 and NDUFA7 and NDUFA5 and NDUFV1 and MT-ND4 and COXFA4 and NDUFA13 and NDUFB8 and NDUFA9 and NDUFB5 and NDUFA11 and NDUFS4 and MT-ND2 and NDUFB7 and NDUFA2 and NDUFA8 and NDUFB2 and NDUFV3 and NDUFAB1 and MT-ND1 and MT-ND5 and NDUFV2) or (NDUFB9 and NDUFS2 and NDUFS1 and NDUFA6 and NDUFA12 and NDUFB3 and NDUFB4 and NDUFS6 and NDUFC2 and NDUFA3 and NDUFS7 and NDUFA1 and NDUFS8 and NDUFC1 and NDUFA10 and NDUFS5 and MT-ND3 and NDUFB10 and NDUFS3 and TUSC3 and MT-ND6 and NDUFB6 and MT-ND4L and NDUFB1 and NDUFA7 and NDUFV1 and NDUFA5 and MT-ND4 and COXFA4 and NDUFA13 and NDUFB8 and NDUFA9 and NDUFB5 and NDUFA11 and NDUFS4 and NDUFB7 and MT-ND2 and NDUFA2 and NDUFA8 and NDUFB2 and NDUFAB1 and MT-ND1 and NDUFV3 and NDUFV2 and MT-ND5) or (NDUFB9 and NDUFS2 and NDUFS1 and NDUFA12 and NDUFA6 and NDUFB3 and NDUFB4 and NDUFS6 and NDUFA3 and NDUFC2 and NDUFA1 and NDUFS7 and NDUFS8 and NDUFC1 and NDUFV3 and NDUFA10 and NDUFS5 and NDUFB10 and MT-ND3 and NDUFS3 and TUSC3 and MT-ND6 and MT-ND4L and NDUFB6 and NDUFB1 and NDUFA7 and NDUFV1 and NDUFA5 and MT-ND4 and COXFA4 and NDUFA13 and NDUFB8 and NDUFA9 and NDUFA11 and NDUFB5 and NDUFS4 and NDUFB7 and MT-ND2 and NDUFA2 and NDUFA8 and NDUFB2 and NDUFAB1 and MT-ND1 and MT-ND5 and NDUFV2) or (NDUFB9 and NDUFS2 and NDUFS1 and NDUFA12 and NDUFA6 and NDUFB3 and NDUFB4 and NDUFS6 and NDUFA3 and NDUFC2 and NDUFS7 and NDUFA1 and NDUFS8 and NDUFB6 and NDUFC1 and NDUFV3 and NDUFA10 and NDUFS5 and MT-ND3 and NDUFB10 and NDUFS3 and TUSC3 and MT-ND6 and MT-ND4L and NDUFB1 and NDUFA7 and NDUFV1 and NDUFA5 and MT-ND4 and COXFA4 and NDUFA13 and NDUFB8 and NDUFA9 and NDUFA11 and NDUFB5 and NDUFS4 and NDUFB7 and MT-ND2 and NDUFA2 and NDUFA8 and NDUFB2 and MT-ND1 and NDUFAB1 and NDUFV2 and MT-ND5) or (NDUFB9 and NDUFS2 and NDUFS1 and NDUFA6 and NDUFA12 and NDUFB3 and NDUFB4 and NDUFS6 and NDUFC2 and NDUFA3 and NDUFA1 and NDUFS7 and NDUFS8 and TUSC3 and NDUFC1 and NDUFA10 and NDUFS5 and MT-ND3 and NDUFB10 and NDUFS3 and MT-ND6 and NDUFB6 and MT-ND4L and NDUFB1 and NDUFA7 and NDUFV1 and NDUFA5 and MT-ND4 and COXFA4 and NDUFA13 and NDUFB8 and NDUFA9 and NDUFB5 and NDUFA11 and NDUFS4 and NDUFB7 and MT-ND2 and NDUFA2 and NDUFA8 and NDUFB2 and MT-ND1 and NDUFV3 and NDUFAB1 and MT-ND5 and NDUFV2) or (NDUFB9 and NDUFS2 and NDUFS1 and NDUFA6 and NDUFA12 and NDUFB3 and NDUFB4 and NDUFS6 and NDUFC2 and NDUFA3 and NDUFS7 and NDUFA1 and NDUFS8 and TUSC3 and NDUFB6 and NDUFC1 and NDUFV3 and NDUFA10 and NDUFS5 and MT-ND3 and NDUFB10 and NDUFS3 and MT-ND6 and MT-ND4L and NDUFB1 and NDUFA7 and NDUFA5 and NDUFV1 and MT-ND4 and COXFA4 and NDUFA13 and NDUFB8 and NDUFA9 and NDUFB5 and NDUFA11 and NDUFS4 and NDUFB7 and MT-ND2 and NDUFA2 and NDUFA8 and NDUFB2 and NDUFAB1 and MT-ND1 and MT-ND5 and NDUFV2 and NDUFB11).
- 2 H+ [mitochondrion] + 2 Ferricytochrome c [mitochondrion] + Ubiquinol-10 [mitochondrion] -> Ubiquinone-10 [mitochondrion] + 2 Ferrocytochrome C [mitochondrion] + 4 H+ [mitochondrial intermembrane space]. CYOR_u10mi, encoded by (UQCRC1 and UQCRH and MT-CYB and UQCR10 and UQCR11 and UQCRC2 and UQCRFS1 and CYC1 and UQCRQ and UQCRB) or (UQCRC1 and UQCRH and MT-CYB and UQCR10 and UQCR11 and UQCRC2 and CYC1 and UQCRFS1 and UQCRQ and UQCRB).
- O2 [mitochondrion] + 7.92 H+ [mitochondrion] + 4 Ferrocytochrome C [mitochondrion] -> 1.96 H2O [mitochondrion] + 4 Ferricytochrome c [mitochondrion] + 0.02 Superoxide anion [mitochondrion] + 4 H+ [mitochondrial intermembrane space]. CYOOm3i, encoded by COX8A and COX7A2 and COX5B and COX4I1 and COX8C and COX7A2L and COX7C and MT-CO1 and COX7B and COX6A2 and COX6C and MT-CO2 and COX5A and COX6B2 and MT-CO3 and COX7B2 and COX7A1 and COX6B1 and COX4I2 and COX6A1.